pentose phosphate pathway (oxidative branch) I in an organism or community that the file does not name
Subsystem of Mada106 (Talon-Jost/SynCom), a genome-scale metabolic model of an organism or community that the file does not name. It holds 3 reactions and 2 genes.

1. D-glucose-6-phosphate:NADP+ 1-oxidoreductase (rxn00604_c0), EC 1.1.1.49
   NADP + D-glucose-6-phosphate <-> H+ + NADPH + 6-phospho-D-glucono-1-5-lactone  (cytosol)
   Genes: gnl_DSMZ_unitig_0_quiver_consensus_1511009_1509615 or gnl_DSMZ_unitig_0_quiver_consensus_1677635_1679104

2. beta-D-Glucose-6-phosphate:NADP+ 1-oxoreductase (rxn01975_c0), EC 1.1.1.49
   NADP + beta-D-Glucose 6-phosphate <-> H+ + NADPH + 6-phospho-D-glucono-1-5-lactone  (cytosol)
   Genes: gnl_DSMZ_unitig_0_quiver_consensus_1511009_1509615 or gnl_DSMZ_unitig_0_quiver_consensus_1677635_1679104

3. D-glucose-6-phosphate:NADP+ 1-oxidoreductase (rxn15072_c0), EC 1.1.1.49
   NADP + 6-O-phosphonato-alpha-D-glucopyranose <-> H+ + NADPH + 6-phospho-D-glucono-1-5-lactone  (cytosol)
   Genes: gnl_DSMZ_unitig_0_quiver_consensus_1511009_1509615 or gnl_DSMZ_unitig_0_quiver_consensus_1677635_1679104